Cardiolipin Biosynthesis CL(20:5(5Z,8Z,11Z,14Z,17Z)/18:2(9Z,12Z)/18:4(6Z,9Z,12Z,15Z)/20:2(11Z,14Z)) (SMP0243129)

Organism: Homo sapiens
Category: Metabolite Pathway / Metabolic

Description:
Cardiolipin (CL) is an important component of the inner mitochondrial membrane where it constitutes about 20% of the total lipid composition. It is essential for the optimal function of numerous enzymes that are involved in mitochondrial energy metabolism (Wikipedia). Cardiolipin biosynthesis occurs mainly in the mitochondria, but there also exists an alternative synthesis route for CDP-diacylglycerol that takes place in the endoplasmic reticulum. This second route may supplement this pathway. All membrane-localized enzymes are coloured dark green in the image. First, dihydroxyacetone phosphate (or glycerone phosphate) from glycolysis is used by the cytosolic enzyme glycerol-3-phosphate dehydrogenase [NAD(+)] to synthesize sn-glycerol 3-phosphate. Second, the mitochondrial outer membrane enzyme glycerol-3-phosphate acyltransferase esterifies an acyl-group to the sn-1 position of sn-glycerol 3-phosphate to form 1-acyl-sn-glycerol 3-phosphate (lysophosphatidic acid or LPA). Third, the enzyme 1-acyl-sn-glycerol-3-phosphate acyltransferase converts LPA into phosphatidic acid (PA or 1,2-diacyl-sn-glycerol 3-phosphate) by esterifying an acyl-group to the sn-2 position of the glycerol backbone. PA is then transferred to the inner mitochondrial membrane to continue cardiolipin synthesis. Fourth, magnesium-dependent phosphatidate cytidylyltransferase catalyzes the conversion of PA into CDP-diacylglycerol. Fifth, CDP-diacylglycerol--glycerol-3-phosphate 3-phosphatidyltransferase synthesizes phosphatidylglycerophosphate (PGP). Sixth, phosphatidylglycerophosphatase and protein-tyrosine phosphatase dephosphorylates PGP to form phosphatidylglycerol (PG). Last, cardiolipin synthase catalyzes the synthesis of cardiolipin by transferring a phosphatidyl group from a second CDP-diacylglycerol to PG. It requires a divalent metal cation cofactor.

Proteins:
Glycerol-3-phosphate dehydrogenase [NAD(+)], cytoplasmic (GPD1, P21695); 1-Acyl-sn-glycerol-3-phosphate acyltransferase epsilon (AGPAT5, Q9NUQ2); Phosphatidate cytidylyltransferase 2 (CDS2, O95674); CDP-diacylglycerol--glycerol-3-phosphate 3-phosphatidyltransferase, mitochondrial (PGS1, Q32NB8); Phosphatidylglycerophosphatase and protein-tyrosine phosphatase 1 (PTPMT1, Q8WUK0); Cardiolipin synthase (CRLS1, Q9UJA2); Glycerol-3-phosphate acyltransferase

Genes in the diagram:
GPAM

Metabolites:
Coenzyme A; Cytidine monophosphate; Cytidine triphosphate; Dihydroxyacetone phosphate; Eicosapentaenoyl-CoA; Glycerol 3-phosphate; Hydrogen Ion; Linoleoyl-CoA; LysoPA(20:5(5Z,8Z,11Z,14Z,17Z)/0:0); NAD; NADH; PA(20:5(5Z,8Z,11Z,14Z,17Z)/18:2(9Z,12Z)); PG(16:0/16:0); Phosphate; Pyrophosphate; Water

Reactions among these elements:
1. Dihydroxyacetone phosphate + NADH => Glycerol 3-phosphate + NAD; enzyme: Glycerol-3-phosphate dehydrogenase [NAD(+)], cytoplasmic (GPD1)
2. Eicosapentaenoyl-CoA + Glycerol 3-phosphate => Coenzyme A + LysoPA(20:5(5Z,8Z,11Z,14Z,17Z)/0:0); enzyme: Glycerol-3-phosphate acyltransferase (GPAM)

References:
PMID 16678169, PMID 21173190, PMID 22409430, PMID 18238778, PMID 16460752, PMID 24549054, PMID 7772607, PMID 14702039, PMID 17974005